A KEGG organism pathway
Organism: Streptomyces sp. CdTB01 (Prokaryotes > Bacteria > Actinomycetota > Streptomyces)
The steps and any description are KEGG's general ones. This genome's genes are matched to them by orthology.

## Reaction sequence 1
1) Pyruvate + Thiamin diphosphate => 2-(alpha-Hydroxyethyl)thiamine diphosphate. Pyruvate + Thiamin diphosphate <=> 2-(alpha-Hydroxyethyl)thiamine diphosphate + CO2 (R00014, EC 1.2.4.1). Catalysed by pyruvate dehydrogenase E1 component subunit alpha: AS200_39900; pyruvate dehydrogenase E1 component subunit beta: AS200_39905; pyruvate dehydrogenase E1 component: AS200_30725, AS200_31955.
2) 2-(alpha-Hydroxyethyl)thiamine diphosphate + Enzyme N6-(lipoyl)lysine <=> [Dihydrolipoyllysine-residue acetyltransferase] S-acetyldihydrolipoyllysine + Thiamin diphosphate (R03270, EC 1.2.4.1). Catalysed by pyruvate dehydrogenase E1 component subunit alpha: AS200_39900; pyruvate dehydrogenase E1 component subunit beta: AS200_39905; pyruvate dehydrogenase E1 component: AS200_30725, AS200_31955.
3) [Dihydrolipoyllysine-residue acetyltransferase] S-acetyldihydrolipoyllysine => Acetyl-CoA + Enzyme N6-(dihydrolipoyl)lysine. Acetyl-CoA + Enzyme N6-(dihydrolipoyl)lysine <=> CoA + [Dihydrolipoyllysine-residue acetyltransferase] S-acetyldihydrolipoyllysine (R02569, EC 2.3.1.12). Catalysed by pyruvate dehydrogenase E2 component (dihydrolipoyllysine-residue acetyltransferase): AS200_31965, AS200_39910.
- Alternative to steps 1-3: Pyruvate => Acetyl-CoA. Pyruvate + CoA + NAD+ <=> Acetyl-CoA + CO2 + NADH + H+ (R00209, EC 1.2.1.104). Catalysed by pyruvate dehydrogenase E1 component subunit alpha: AS200_39900; pyruvate dehydrogenase E1 component subunit beta: AS200_39905; pyruvate dehydrogenase E1 component: AS200_30725, AS200_31955; dihydrolipoyl dehydrogenase: AS200_31970; pyruvate dehydrogenase E2 component (dihydrolipoyllysine-residue acetyltransferase): AS200_31965, AS200_39910. Alternatively: 2 Reduced ferredoxin + Acetyl-CoA + CO2 + 2 H+ <=> 2 Oxidized ferredoxin + Pyruvate + CoA (R01196, EC 1.2.7.1). Catalysed by pyruvate ferredoxin oxidoreductase alpha subunit: porA (AS200_39855); pyruvate ferredoxin oxidoreductase beta subunit: AS200_39850; pyruvate ferredoxin oxidoreductase gamma subunit: AS200_39860.
4) Enzyme N6-(dihydrolipoyl)lysine <=> Enzyme N6-(lipoyl)lysine. Enzyme N6-(dihydrolipoyl)lysine + NAD+ <=> Enzyme N6-(lipoyl)lysine + NADH + H+ (R07618, EC 1.8.1.4). Catalysed by dihydrolipoyl dehydrogenase: AS200_31970.

## Reaction sequence 2
1) Octanoyl-[acp] => [Lipoyl-carrier protein E2]-N6-octanoyl-L-lysine. Octanoyl-[acp] + Lipoyl-carrier protein E2 <=> [Lipoyl-carrier protein E2]-N6-octanoyl-L-lysine + Acyl-carrier protein (R12427, EC 2.3.1.181). Catalysed by lipoyl(octanoyl) transferase: AS200_31895.
2) [Lipoyl-carrier protein E2]-N6-octanoyl-L-lysine => Enzyme N6-(dihydrolipoyl)lysine. [Lipoyl-carrier protein E2]-N6-octanoyl-L-lysine + [Fe-S] cluster scaffold protein carrying a [4Fe-4S]2+ cluster + 2 S-Adenosyl-L-methionine + 2 Reduced [2Fe-2S] ferredoxin + 8 H+ <=> Enzyme N6-(dihydrolipoyl)lysine + [Fe-S] cluster scaffold protein + 2 Hydrogen sulfide + 4 Fe2+ + 2 L-Methionine + 2 5'-Deoxyadenosine + 2 Oxidized [2Fe-2S] ferredoxin (R12423, EC 2.8.1.8). Catalysed by lipoyl synthase: AS200_31890.
3) From the substrate of step 1: Octanoyl-[acp] => [Glycine cleavage system H]-N6-octanoyl-L-lysine. Octanoyl-[acp] + Glycine cleavage system H <=> [Glycine cleavage system H]-N6-octanoyl-L-lysine + Acyl-carrier protein (R12428, EC 2.3.1.181). Catalysed by lipoyl(octanoyl) transferase: AS200_31895.
4) [Glycine cleavage system H]-N6-octanoyl-L-lysine => Dihydrolipoylprotein. [Glycine cleavage system H]-N6-octanoyl-L-lysine + [Fe-S] cluster scaffold protein carrying a [4Fe-4S]2+ cluster + 2 S-Adenosyl-L-methionine + 2 Reduced [2Fe-2S] ferredoxin + 8 H+ <=> Dihydrolipoylprotein + [Fe-S] cluster scaffold protein + 2 Hydrogen sulfide + 4 Fe2+ + 2 L-Methionine + 2 5'-Deoxyadenosine + 2 Oxidized [2Fe-2S] ferredoxin (R12424, EC 2.8.1.8). Catalysed by lipoyl synthase: AS200_31890.

## Reaction sequence 3
1) Glycine + Lipoylprotein <=> [Protein]-S8-aminomethyldihydrolipoyllysine + CO2 (R03425, EC 1.4.4.2). Catalysed by glycine cleavage system P protein (glycine dehydrogenase): AS200_36820.
2) [Protein]-S8-aminomethyldihydrolipoyllysine + Tetrahydrofolate <=> Dihydrolipoylprotein + 5,10-Methylenetetrahydrofolate + Ammonia (R04125, EC 2.1.2.10). Catalysed by glycine cleavage system T protein (aminomethyltransferase): AS200_16115.
3) Dihydrolipoylprotein <=> Lipoylprotein. Dihydrolipoylprotein + NAD+ <=> Lipoylprotein + NADH + H+ (R03815, EC 1.8.1.4). Catalysed by dihydrolipoyl dehydrogenase: AS200_31970.
4) From the substrate of step 2: Glycine + Tetrahydrofolate => Ammonia + 5,10-Methylenetetrahydrofolate. Glycine + Tetrahydrofolate + NAD+ <=> 5,10-Methylenetetrahydrofolate + Ammonia + CO2 + NADH + H+ (R01221, EC 1.4.1.27). Catalysed by glycine cleavage system P protein (glycine dehydrogenase): AS200_36820; dihydrolipoyl dehydrogenase: AS200_31970; glycine cleavage system T protein (aminomethyltransferase): AS200_16115; glycine cleavage system H protein: AS200_16120.

## Further reactions
- Links Enzyme N6-(dihydrolipoyl)lysine + 2-Methylpropanoyl-CoA and [Dihydrolipoyllysine-residue (2-methylpropanoyl)transferase] S-(2-methylpropanoyl)dihydrolipoyllysine. 2-Methylpropanoyl-CoA + Enzyme N6-(dihydrolipoyl)lysine <=> CoA + [Dihydrolipoyllysine-residue (2-methylpropanoyl)transferase] S-(2-methylpropanoyl)dihydrolipoyllysine (R02662, EC 2.3.1.168). Catalysed by 2-oxoisovalerate dehydrogenase E2 component (dihydrolipoyl transacylase): AS200_23120, AS200_23185.
- Links Enzyme N6-(dihydrolipoyl)lysine + (S)-2-Methylbutanoyl-CoA and [Dihydrolipoyllysine-residue (2-methylpropanoyl)transferase] S-(2-methylbutanoyl)dihydrolipoyllysine. (S)-2-Methylbutanoyl-CoA + Enzyme N6-(dihydrolipoyl)lysine <=> CoA + [Dihydrolipoyllysine-residue (2-methylpropanoyl)transferase] S-(2-methylbutanoyl)dihydrolipoyllysine (R03174, EC 2.3.1.168). Catalysed by 2-oxoisovalerate dehydrogenase E2 component (dihydrolipoyl transacylase): AS200_23120, AS200_23185.
- Links Enzyme N6-(dihydrolipoyl)lysine + 3-Methylbutanoyl-CoA and [Dihydrolipoyllysine-residue (2-methylpropanoyl)transferase] S-(3-methylbutanoyl)dihydrolipoyllysine. 3-Methylbutanoyl-CoA + Enzyme N6-(dihydrolipoyl)lysine <=> CoA + [Dihydrolipoyllysine-residue (2-methylpropanoyl)transferase] S-(3-methylbutanoyl)dihydrolipoyllysine (R04097, EC 2.3.1.168). Catalysed by 2-oxoisovalerate dehydrogenase E2 component (dihydrolipoyl transacylase): AS200_23120, AS200_23185.
- 2-Oxoglutarate + Thiamin diphosphate => 3-Carboxy-1-hydroxypropyl-ThPP. 2-Oxoglutarate + Thiamin diphosphate <=> 3-Carboxy-1-hydroxypropyl-ThPP + CO2 (R00621, EC 1.2.4.2). Catalysed by multifunctional 2-oxoglutarate metabolism enzyme: kgd (AS200_17315).
- 3-Carboxy-1-hydroxypropyl-ThPP + Enzyme N6-(lipoyl)lysine <=> [Dihydrolipoyllysine-residue succinyltransferase] S-succinyldihydrolipoyllysine + Thiamin diphosphate (R03316, EC 1.2.4.2). Catalysed by multifunctional 2-oxoglutarate metabolism enzyme: kgd.
- Links Thiamin diphosphate + 3-Methyl-2-oxobutanoic acid and 2-Methyl-1-hydroxypropyl-ThPP. 3-Methyl-2-oxobutanoic acid + Thiamin diphosphate <=> 2-Methyl-1-hydroxypropyl-ThPP + CO2 (R07599, EC 1.2.4.4). Catalysed by 2-oxoisovalerate dehydrogenase E1 component subunit alpha: AS200_23130, AS200_23195; 2-oxoisovalerate dehydrogenase E1 component subunit beta: AS200_23125, AS200_23190.
- Links 2-Methyl-1-hydroxypropyl-ThPP + Enzyme N6-(lipoyl)lysine and Thiamin diphosphate + [Dihydrolipoyllysine-residue (2-methylpropanoyl)transferase] S-(2-methylpropanoyl)dihydrolipoyllysine. 2-Methyl-1-hydroxypropyl-ThPP + Enzyme N6-(lipoyl)lysine <=> [Dihydrolipoyllysine-residue (2-methylpropanoyl)transferase] S-(2-methylpropanoyl)dihydrolipoyllysine + Thiamin diphosphate (R07600, EC 1.2.4.4). Catalysed by 2-oxoisovalerate dehydrogenase E1 component subunit alpha: AS200_23130, AS200_23195; 2-oxoisovalerate dehydrogenase E1 component subunit beta: AS200_23125, AS200_23190.
- Links Thiamin diphosphate + 4-Methyl-2-oxopentanoate and 3-Methyl-1-hydroxybutyl-ThPP. 4-Methyl-2-oxopentanoate + Thiamin diphosphate <=> 3-Methyl-1-hydroxybutyl-ThPP + CO2 (R07601, EC 1.2.4.4). Catalysed by 2-oxoisovalerate dehydrogenase E1 component subunit alpha: AS200_23130, AS200_23195; 2-oxoisovalerate dehydrogenase E1 component subunit beta: AS200_23125, AS200_23190.
- Links 3-Methyl-1-hydroxybutyl-ThPP + Enzyme N6-(lipoyl)lysine and Thiamin diphosphate + [Dihydrolipoyllysine-residue (2-methylpropanoyl)transferase] S-(3-methylbutanoyl)dihydrolipoyllysine. 3-Methyl-1-hydroxybutyl-ThPP + Enzyme N6-(lipoyl)lysine <=> [Dihydrolipoyllysine-residue (2-methylpropanoyl)transferase] S-(3-methylbutanoyl)dihydrolipoyllysine + Thiamin diphosphate (R07602, EC 1.2.4.4). Catalysed by 2-oxoisovalerate dehydrogenase E1 component subunit alpha: AS200_23130, AS200_23195; 2-oxoisovalerate dehydrogenase E1 component subunit beta: AS200_23125, AS200_23190.
- Links Thiamin diphosphate + (S)-3-Methyl-2-oxopentanoic acid and 2-Methyl-1-hydroxybutyl-ThPP. (S)-3-Methyl-2-oxopentanoic acid + Thiamin diphosphate <=> 2-Methyl-1-hydroxybutyl-ThPP + CO2 (R07603, EC 1.2.4.4). Catalysed by 2-oxoisovalerate dehydrogenase E1 component subunit alpha: AS200_23130, AS200_23195; 2-oxoisovalerate dehydrogenase E1 component subunit beta: AS200_23125, AS200_23190.
- Links 2-Methyl-1-hydroxybutyl-ThPP + Enzyme N6-(lipoyl)lysine and Thiamin diphosphate + [Dihydrolipoyllysine-residue (2-methylpropanoyl)transferase] S-(2-methylbutanoyl)dihydrolipoyllysine. 2-Methyl-1-hydroxybutyl-ThPP + Enzyme N6-(lipoyl)lysine <=> [Dihydrolipoyllysine-residue (2-methylpropanoyl)transferase] S-(2-methylbutanoyl)dihydrolipoyllysine + Thiamin diphosphate (R07604, EC 1.2.4.4). Catalysed by 2-oxoisovalerate dehydrogenase E1 component subunit alpha: AS200_23130, AS200_23195; 2-oxoisovalerate dehydrogenase E1 component subunit beta: AS200_23125, AS200_23190.
- [Dihydrolipoyllysine-residue succinyltransferase] S-succinyldihydrolipoyllysine => Succinyl-CoA + Enzyme N6-(dihydrolipoyl)lysine. Succinyl-CoA + Enzyme N6-(dihydrolipoyl)lysine <=> CoA + [Dihydrolipoyllysine-residue succinyltransferase] S-succinyldihydrolipoyllysine (R02570, EC 2.3.1.61). Catalysed by multifunctional 2-oxoglutarate metabolism enzyme: kgd.

This pathway is Lipoic acid metabolism - Streptomyces sp. CdTB01.
KEGG pathway scx00785
Class: Metabolism > Metabolism of cofactors and vitamins

## Modules complete in this genome
- Glycine cleavage system (M00621)
- Pyruvate oxidation, pyruvate => acetyl-CoA (M00307)
- Lipoic acid biosynthesis, plants and bacteria, octanoyl-ACP => dihydrolipoyl-E2/H (M00881)
